ISOBILE-BIOSYN in Isoalcanivorax pacificus
Subsystem of Alcanivorax-pacificus (paromita98/RECONSTRUCTION-OF-GENOME-SCALE-METABOLIC-MODEL), a genome-scale metabolic model of Isoalcanivorax pacificus. It holds 8 reactions.

1. 3alpha-Hydroxy-5beta-cholanate:NAD+ oxidoreductase, EC 1.1.1.52
   NAD + Lithocholate <-> H+ + NADH + 3-Oxo-5beta-cholanate  (cytosol)

2. lithocholate dehydrogenase, EC 1.1.1.392
   NADP + Lithocholate <-> H+ + NADPH + 3-Oxo-5beta-cholanate  (cytosol)

3. 3beta-hydroxycholanate 3-dehydrogenase (NAD+) forming isoLCA, EC 1.1.1.391
   NAD + Isolithocholate <-> H+ + NADH + 3-Oxo-5beta-cholanate  (cytosol)

4. 3beta-hydroxycholanate 3-dehydrogenase (NADP+) forming isoLCA, EC 1.1.1.393
   NADP + Isolithocholate <-> H+ + NADPH + 3-Oxo-5beta-cholanate  (cytosol)

5. 3beta-hydroxycholanate 3-dehydrogenase (NAD+) forming isoDCA
   NAD + 3beta,12alpha-dihydroxy-5beta-cholan-24-oate <-> H+ + NADH + (5beta,12alpha)-12-hydroxy-3-oxocholan-24-oate  (cytosol)

6. 3alpha-hydroxycholanate dehydrogenase (NADP+) utilizing DCA, EC 1.1.1.392
   NADP + Deoxycholate <-> H+ + NADPH + (5beta,12alpha)-12-hydroxy-3-oxocholan-24-oate  (cytosol)

7. 3alpha-hydroxycholanate dehydrogenase (NAD+) utilizing DCA, EC 1.1.1.52
   NAD + Deoxycholate <-> H+ + NADH + (5beta,12alpha)-12-hydroxy-3-oxocholan-24-oate  (cytosol)

8. 3beta-hydroxycholanate 3-dehydrogenase (NADP+) forming isoDCA, EC 1.1.1.393
   NADP + 3beta,12alpha-dihydroxy-5beta-cholan-24-oate <-> H+ + NADPH + (5beta,12alpha)-12-hydroxy-3-oxocholan-24-oate  (cytosol)